One subsystem of Model Exported from COBRA Toolbox (emilpaulitz/PCM), a genome-scale metabolic model of Arabidopsis thaliana: 6 reactions and 4 genes.

- Geranylgeranyl_diphosphate + Homogentisate => CO2, carbon dioxide + Diphosphate, Pyrophosphate + 6-Geranylgeranyl-2-methylbenzene-1,4-diol in the chloroplast. geranylgeranyl-diphosphate:homogentisate geranylgeranyltransferase (EC 2.5.1.116), encoded by Os06g0646900. Imported from aragem model, gpr from Uniprot
- S-Adenosylmethionine + 6-Geranylgeranyl-2-methylbenzene-1,4-diol <=> Adenosylhomocysteine + H+, proton + 6-Geranylgeranyl-2,3-dimethylbenzene-1,4-diol in the chloroplast. S-adenosyl-L-methionine:6-geranylgeranyl-2-methylbenzene-1,4-diol C3-methyltransferase (EC 2.1.1.295), encoded by APG1 [At3g63410].
- S-Adenosylmethionine + gamma-Tocotrienol <=> Adenosylhomocysteine + H+, proton + alpha-Tocotrienol in the chloroplast. S-adenosyl-L-methionine:gamma-tocotrienol 5-O-methyltransferase (EC 2.1.1.95), encoded by G-TMT [At1g64970].
- S-Adenosylmethionine + delta-Tocotrienol <=> Adenosylhomocysteine + H+, proton + beta-Tocotrienol in the chloroplast. S-adenosyl-L-methionine:delta-tocotrienol 5-O-methyltransferase (EC 2.1.1.95), encoded by G-TMT [At1g64970].
- gamma-Tocotrienol <=> 6-Geranylgeranyl-2,3-dimethylbenzene-1,4-diol in the chloroplast. gamma-tocotrienol lyase (decyclizing) (EC 5.5.1.24), encoded by VTE1 [At4g32770].
- delta-Tocotrienol <=> 6-Geranylgeranyl-2-methylbenzene-1,4-diol in the chloroplast. delta-tocotrienol lyase (decyclizing) (EC 5.5.1.24), encoded by VTE1 [At4g32770].

Genes: Os06g0646900, APG1, VTE1, G-TMT

Subsystem: MetaCyc:vitamin E biosynthesis (tocotrienols)